One subsystem of Path2Models BMID000000141811, a genome-scale metabolic model of Bacillus coagulans 36D1: 26 reactions and 38 genes.
The model assigns no subsystems; reactions are grouped by the KEGG pathway of their KEGG reaction, so a group may be only a fragment of its pathway. Arrows are two-way because the pipeline did not curate directions.

1. oxalosuccinate carboxy-lyase (2-oxoglutarate-forming), EC 1.1.1.41, 1.1.1.42, 4.1.1.-
   H(+) + oxalatosuccinate(3-) ⇌ CO(2) + 2-oxoglutarate  (intracellular)
   Genes: Bcoa_2521 or MetaCyc_GH5A_2487_MONOMER
   KEGG R00268

2. R00621, EC 1.2.4.2
   2 H(+) + 2-oxoglutarate + Thiamine diphosphate ⇌ CO(2) + 3-Carboxy-1-hydroxypropyl-ThPP  (intracellular)
   Genes: Bcoa_3252 or Bcoa_0220 or Bcoa_2874 or Bcoa_3110 or Bcoa_3251
   KEGG R00621

3. R03316, EC 1.2.4.2
   [Dihydrolipoyllysine-residue succinyltransferase] S-succinyldihydrolipoyllysine + Thiamine diphosphate ⇌ 3-Carboxy-1-hydroxypropyl-ThPP + Enzyme N6-(lipoyl)lysine  (intracellular)
   Genes: Bcoa_3252 or Bcoa_0220 or Bcoa_2874 or Bcoa_3110 or Bcoa_3251
   KEGG R03316

4. R03270, EC 1.2.4.1
   H(+) + [Dihydrolipoyllysine-residue acetyltransferase] S-acetyldihydrolipoyllysine + Thiamine diphosphate ⇌ 2-Hydroxyethyl-ThPP + Enzyme N6-(lipoyl)lysine  (intracellular)
   Genes: Bcoa_0222 or Bcoa_0223 or Bcoa_3112 or Bcoa_3113 or Bcoa_0220 or Bcoa_0221 or Bcoa_2874 or Bcoa_3110 or Bcoa_3111
   KEGG R03270

5. pyruvate:thiamin diphosphate acetaldehydetransferase (decarboxylating), EC 1.2.4.1, 2.2.1.6, 4.1.1.1
   H(+) + H(+) + pyruvate + Thiamine diphosphate ⇌ CO(2) + 2-Hydroxyethyl-ThPP  (intracellular)
   Genes: Bcoa_0222 or Bcoa_0223 or Bcoa_3112 or Bcoa_3113 or Bcoa_2055 or Bcoa_2056 or Bcoa_2134 or Bcoa_0220 or Bcoa_0221 or Bcoa_2874 or Bcoa_3110 or Bcoa_3111
   KEGG R00014

6. ATP:oxaloacetate carboxy-lyase (transphosphorylating;phosphoenolpyruvate-forming), EC 4.1.1.49
   CO(2) + ADP + phosphoenolpyruvate ⇌ ATP + oxaloacetate  (intracellular)
   Genes: Bcoa_2417 or Bcoa_0655 or MetaCyc_GH5A_652_MONOMER or MetaCyc_GH5A_2383_MONOMER
   KEGG R00341

7. acetyl-CoA:oxaloacetate C-acetyltransferase (thioester-hydrolysing), EC 2.3.3.1, 2.3.3.3, 4.1.3.7
   H2O + acetyl-CoA(4-) + oxaloacetate ⇌ H(+) + CoA + citrate  (intracellular)
   Genes: Bcoa_0640 or Bcoa_2520 or MetaCyc_GH5A_637_MONOMER
   KEGG R00351

8. citrate hydro-lyase (cis-aconitate-forming), EC 4.2.1.3, 4.2.1.4
   H2O + cis-aconitate(3-) ⇌ citrate  (intracellular)
   Genes: Bcoa_3175 or MetaCyc_GH5A_3137_MONOMER
   KEGG R01325

9. acetyl-CoA:oxaloacetate C-acetyltransferase [(pro-S)-carboxymethyl-forming, ADP-phosphorylating], EC 2.3.3.8, 4.1.3.6
   CoA + citrate + ATP ⇌ acetyl-CoA(4-) + oxaloacetate + ADP + phosphate  (intracellular)
   Genes: Bcoa_0640 or Bcoa_2520
   KEGG R00352

10. acetyl-CoA:enzyme N6-(dihydrolipoyl)lysine S-acetyltransferase, EC 2.3.1.12
   dihydrolipoylprotein + acetyl-CoA(4-) ⇌ CoA + [Dihydrolipoyllysine-residue acetyltransferase] S-acetyldihydrolipoyllysine  (intracellular)
   Genes: Bcoa_0221 or Bcoa_3111 or Bcoa_0220 or Bcoa_0222 or Bcoa_0223 or Bcoa_2874 or Bcoa_3110 or Bcoa_3112 or Bcoa_3113
   KEGG R02569

11. pyruvate:ferredoxin 2-oxidoreductase (CoA-acetylating), EC 1.2.7.-, 1.2.7.1
   H(+) + CO(2) + reduced ferredoxin + acetyl-CoA(4-) ⇌ CoA + oxidized ferredoxin + pyruvate  (intracellular)
   Genes: Bcoa_0220 or Bcoa_0221 or Bcoa_0222 or Bcoa_0223 or Bcoa_2164 or Bcoa_2874 or Bcoa_3110 or Bcoa_3111 or Bcoa_3112 or Bcoa_3113
   KEGG R01196

12. 2-oxoglutarate:ferredoxin oxidoreductase (decarboxylating), EC 1.2.7.3
   2 H(+) + CO(2) + 2 reduced ferredoxin + succinyl-CoA(5-) ⇌ CoA + 2 oxidized ferredoxin + 2-oxoglutarate  (intracellular)
   Genes: Bcoa_0220 or Bcoa_2874 or Bcoa_3110 or Bcoa_3251 or Bcoa_3252
   KEGG R01197

13. Isocitrate:NAD+ oxidoreductase (decarboxylating), EC 1.1.1.286, 1.1.1.41
   NAD(+) + isocitrate(3-) ⇌ NADH(2-) + CO(2) + 2-oxoglutarate  (intracellular)
   Genes: Bcoa_2521
   KEGG R00709

14. GTP:oxaloacetate carboxy-lyase (adding GTP;phosphoenolpyruvate-forming), EC 4.1.1.32
   H(+) + oxaloacetate + GTP ⇌ CO(2) + GDP(2-) + phosphoenolpyruvate  (intracellular)
   Genes: Bcoa_0655 or Bcoa_2417 or MetaCyc_GH5A_652_MONOMER
   KEGG R00431

15. ITP:oxaloacetate carboxy-lyase (adding ITP; phosphoenolpyruvate-forming), EC 4.1.1.32, 4.1.1.49
   H(+) + CO(2) + phosphoenolpyruvate + IDP ⇌ ITP(3-) + oxaloacetate  (intracellular)
   Genes: Bcoa_0655 or Bcoa_2417
   KEGG R00726

16. Succinate:CoA ligase (IDP-forming), EC 6.2.1.4
   H(+) + phosphate + IDP + succinyl-CoA(5-) ⇌ CoA + succinate(2-) + ITP(3-)  (intracellular)
   Genes: Bcoa_0070 or Bcoa_0071
   KEGG R00727

17. Succinate:CoA ligase (ADP-forming), EC 6.2.1.4, 6.2.1.5
   ADP + phosphate + succinyl-CoA(5-) ⇌ CoA + succinate(2-) + ATP  (intracellular)
   Genes: Bcoa_0070 or Bcoa_0071
   KEGG R00405

18. Succinate:CoA ligase (GDP-forming), EC 6.2.1.4
   H(+) + CoA + succinate(2-) + GTP ⇌ GDP(2-) + phosphate + succinyl-CoA(5-)  (intracellular)
   Genes: Bcoa_0070 or Bcoa_0071
   KEGG R00432

19. succinyl-CoA:enzyme N6-(dihydrolipoyl)lysine S-succinyltransferase, EC 2.3.1.61
   dihydrolipoylprotein + succinyl-CoA(5-) ⇌ CoA + [Dihydrolipoyllysine-residue succinyltransferase] S-succinyldihydrolipoyllysine  (intracellular)
   Genes: Bcoa_3251 or Bcoa_0220 or Bcoa_2874 or Bcoa_3110 or Bcoa_3252
   KEGG R02570

20. Succinate:ubiquinone oxidoreductase, EC 1.3.5.1
   succinate(2-) + Ubiquinone ⇌ Ubiquinol + fumarate(2-)  (intracellular)
   Genes: Bcoa_2585 or Bcoa_2586 or Bcoa_2587
   KEGG R02164

21. (S)-malate hydro-lyase (fumarate-forming), EC 4.2.1.2
   H2O + fumarate(2-) ⇌ (S)-malate  (intracellular)
   Genes: Bcoa_0436 or MetaCyc_GH5A_435_MONOMER
   KEGG R01082

22. (S)-malate:NAD+ oxidoreductase, EC 1.1.1.299, 1.1.1.37, 1.1.1.38
   H(+) + NADH(2-) + oxaloacetate ⇌ NAD(+) + (S)-malate  (intracellular)
   Genes: Bcoa_2522 or MetaCyc_GH5A_2488_MONOMER
   KEGG R00342

23. enzyme N6-(dihydrolipoyl)lysine:NAD+ oxidoreductase, EC 1.8.1.4
   H(+) + NADH(2-) + Enzyme N6-(lipoyl)lysine ⇌ dihydrolipoylprotein + NAD(+)  (intracellular)
   Genes: Bcoa_0220 or Bcoa_2874 or Bcoa_3110 or Bcoa_3251 or Bcoa_3252 or Bcoa_2875 or Bcoa_2876 or Bcoa_2877 or Bcoa_0221 or Bcoa_0222 or Bcoa_0223 or Bcoa_3111 or Bcoa_3112 or Bcoa_3113
   KEGG R07618

24. Pyruvate:carbon-dioxide ligase (ADP-forming), EC 6.4.1.1
   pyruvate + ATP + bicarbonate ⇌ H(+) + oxaloacetate + ADP + phosphate  (intracellular)
   KEGG R00344

25. Isocitrate:NADP+ oxidoreductase, EC 1.1.1.42
   H(+) + oxalatosuccinate(3-) + NADPH ⇌ NADP(+) + isocitrate(3-)  (intracellular)
   Genes: Bcoa_2521
   KEGG R01899

26. isocitrate hydro-lyase (cis-aconitate-forming), EC 4.2.1.3
   H2O + cis-aconitate(3-) ⇌ isocitrate(3-)  (intracellular)
   Genes: Bcoa_3175
   KEGG R01900

Subsystem: Citrate cycle (TCA cycle)